AGORA2 Pseudomonas aeruginosa DK2: Glycerophospholipid metabolism (part 1 of 2)
Organism: Pseudomonas aeruginosa DK2
193 reactions and 78 genes.
Reactions are grouped by the subsystem they have in other AGORA2 strains.

1. CDPcholine:1-alkenyl-2-acylglycerol cholinephosphotransferase (AAGCPT)
   1-Alkenyl-2-acylglycerol + CDPcholine <-> Choline plasmalogen + CMP + H+  (cytoplasm)
   Genes: WP_003086787.1

2. Acetyl-CoA:1-alkyl-sn-glycero-3-phosphate 2-O-acetyltransferase (AGPAT)
   1-alkyl-sn-glycerol 3-phosphate(1-) + Acetyl-CoA + H+ <-> 2-Acetyl-1-alkyl-sn-glycero-3-phosphate + CoA  (cytoplasm)
   Genes: PADK2_RS21165 or WP_003117118.1

3. 14-methyl-hexa-decanoyl-ACP[acyl-carrier-protein] transferase (AIHPDCOATA), EC 2.3.1.180
   14-methyl-hexa-decanoyl-ACP + CoA <-> acyl carrier protein + fa12coa,Anteiso-C17:0 CoA Anteisoheptadecanoyl-CoA  (cytoplasm)
   Genes: PADK2_RS01060 or PADK2_RS09595

4. 2-methylbutanoyl-CoA[acyl-carrier-protein] transferase (2MBCOATA), EC 2.3.1.180
   2-methylbutanoyl-CoA(4-) + acyl carrier protein <-> 2-methylbutanoyl-ACP,2-methylbutyryl-ACP + CoA  (cytoplasm)
   Genes: PADK2_RS09595 or PADK2_RS01060

5. 12-methyl-tetra-decanoyl-ACP[acyl-carrier-protein] transferase (AIPDCOATA), EC 2.3.1.180
   12-methyl-tetra-decanoyl-ACP + CoA <-> acyl carrier protein + fa4coa,Anteiso-C15:0 CoA Anteisopentadecanoyl-CoA  (cytoplasm)
   Genes: PADK2_RS01060 or PADK2_RS09595

6. 2-methylpropionyl-CoA[acyl-carrier-protein] transferase (IBCOATA), EC 2.3.1.180
   acyl carrier protein + isobutyryl-CoA(4-) <-> 2-methylpropionyl-ACP,isobutyryl-ACP + CoA  (cytoplasm)
   Genes: PADK2_RS09595 or PADK2_RS01060

7. 14-methyl-pentadecanoyl-ACP[acyl-carrier-protein] transferase (IHDCOATA), EC 2.3.1.180
   14-methyl-pentadecanoyl-ACP + CoA <-> acyl carrier protein + fa6coa,Iso-C16:0 CoA Isohexadecanoyl-CoA  (cytoplasm)
   Genes: PADK2_RS09595 or PADK2_RS01060

8. 15-methyl-hexa-decanoyl-ACP[acyl-carrier-protein] transferase (IHPDCOATA), EC 2.3.1.180
   15-methyl-hexa-decanoyl-ACP + CoA <-> acyl carrier protein + fa11coa, Iso-C17:0 CoA Isoheptadecanoyl-CoA  (cytoplasm)
   Genes: PADK2_RS09595 or PADK2_RS01060

9. 13-methyl-tetra-decanoyl-ACP[acyl-carrier-protein] transferase (IPDCOATA), EC 2.3.1.180
   13-methyl-tetra-decanoyl-ACP + CoA <-> acyl carrier protein + fa3coa,Iso-C15:0 CoA Isopentadecanoyl-CoA  (cytoplasm)
   Genes: PADK2_RS09595 or PADK2_RS01060

10. 12-methyl-tridecanoyl-ACP[acyl-carrier-protein] transferase (ITDCOATA), EC 2.3.1.180
   12-methyl-tridecanoyl-ACP + CoA <-> acyl carrier protein + fa1coa,Iso-C14:0 CoA Isotetradecanoyl-CoA  (cytoplasm)
   Genes: PADK2_RS01060 or PADK2_RS09595

11. 3-methylbutanoyl-CoA[acyl-carrier-protein] transferase (IVCOATA), EC 2.3.1.180
   acyl carrier protein + Isovaleryl-CoA <-> 3-methylbutanoyl-ACP,isovaleryl-ACP + CoA  (cytoplasm)
   Genes: PADK2_RS09595 or PADK2_RS01060

12. hexadecanoyl-ACP[acyl-carrier-protein] transferase (PMTCOATA), EC 2.3.1.180
   CoA + Palmitoyl-ACP (n-C16:0ACP) <-> acyl carrier protein + Palmitoyl-CoA (n-C16:0CoA)  (cytoplasm)
   Genes: PADK2_RS09595 or PADK2_RS01060

13. stearyl-ACP[acyl-carrier-protein] transferase (STCOATA), EC 2.3.1.180
   CoA + Octadecanoyl-ACP (n-C18:0ACP) <-> acyl carrier protein + Stearoyl-CoA (n-C18:0CoA)  (cytoplasm)
   Genes: PADK2_RS01060 or PADK2_RS09595

14. tetradecanoyl-ACP[acyl-carrier-protein] transferase (TDCOATA), EC 2.3.1.180
   CoA + Myristoyl-ACP (n-C14:0ACP) <-> acyl carrier protein + Tetradecanoyl-CoA (n-C14:0CoA)  (cytoplasm)
   Genes: PADK2_RS09595 or PADK2_RS01060

15. myristoyl-1-acylglycerol-3-phosphate O-acyltransferase (ACOAAGPAT140), EC 2.3.1.51
   1-tetradecanoyl-sn-glycerol 3-phosphate + Tetradecanoyl-CoA (n-C14:0CoA) -> CoA + 1,2-ditetradecanoyl-sn-glycerol 3-phosphate  (cytoplasm)
   Genes: PADK2_RS00025 or PADK2_RS01810 or PADK2_RS22625 or PADK2_RS12610 or WP_003117607.1

16. CDP-diacylglycerol synthetase (n-C14:0) (DASYN140), EC 2.7.7.41
   CTP + H+ + 1,2-ditetradecanoyl-sn-glycerol 3-phosphate -> CDP-1,2-ditetradecanoylglycerol + Diphosphate  (cytoplasm)
   Genes: PADK2_RS12615 or WP_003092388.1 or WP_003089962.1 or PADK2_RS06150

17. Phosphatidylglycerol synthase (n-C14:0) (PGSA140), EC 2.7.8.5
   CDP-1,2-ditetradecanoylglycerol + Glycerol 3-phosphate -> CMP + H+ + Phosphatidylglycerophosphate (ditetradecanoyl, n-C14:0)  (cytoplasm)
   Genes: WP_003090349.1 or PADK2_RS12590 or PADK2_RS11810

18. phosphatidylglycerol phosphate phosphatase (n-C14:0) (PGPP140), EC 3.1.3.27
   H2O + Phosphatidylglycerophosphate (ditetradecanoyl, n-C14:0) -> Phosphatidylglycerol (ditetradecanoyl, n-C14:0) + phosphate  (cytoplasm)
   Genes: PADK2_RS04145 or WP_003093304.1

19. myristoyl-cardiolipin synthase (CLPNS140), EC 2.7.8.-
   2 Phosphatidylglycerol (ditetradecanoyl, n-C14:0) <-> cardiolipin (tetratetradecanoyl, n-C14:0) + Glycerol  (cytoplasm)
   Genes: PADK2_RS22565 or PADK2_RS28705 or PADK2_RS14880 or PADK2_RS28260

20. palmitoyl-cardiolipin synthase (CLPNS160), EC 2.7.8.-
   2 Phosphatidylglycerol (dihexadecanoyl, n-C16:0) <-> cardiolipin (tetrahexadecanoyl, n-C16:0) + Glycerol  (cytoplasm)
   Genes: PADK2_RS14880 or PADK2_RS28260 or PADK2_RS28705 or PADK2_RS22565

21. stearoyl-cardiolipin synthase (CLPNS180), EC 2.7.8.-
   2 Phosphatidylglycerol (dioctadecanoyl, n-C18:0) <-> cardiolipin (tetraoctadecanoyl, n-C18:0) + Glycerol  (cytoplasm)
   Genes: PADK2_RS22565 or PADK2_RS14880 or PADK2_RS28260 or PADK2_RS28705

22. anteisopentadecanoyl-cardiolipin synthase (CLPNSAI15), EC 2.7.8.-
   2 Phosphatidylglycerol (12-methyl-tetradecanoyl, anteiso-C15) <-> cardiolipin (12-methyl-tetradecanoyl, anteiso-C15) + Glycerol  (cytoplasm)
   Genes: PADK2_RS22565 or PADK2_RS14880 or PADK2_RS28260 or PADK2_RS28705

23. anteisoheptadecanoyl-cardiolipin synthase (CLPNSAI17), EC 2.7.8.-
   2 Phosphatidylglycerol (14-methyl-hexadecanoyl, anteiso-C17) <-> cardiolipin (14-methyl-hexadecanoyl, anteiso-C17) + Glycerol  (cytoplasm)
   Genes: PADK2_RS28260 or PADK2_RS14880 or PADK2_RS28705 or PADK2_RS22565

24. isotetradecanoyl-cardiolipin synthase (CLPNSI14), EC 2.7.8.-
   2 Phosphatidylglycerol (12-methyltridecanoyl, iso-C14) <-> cardiolipin (12-methyl-tridecanoyl, iso-C14) + Glycerol  (cytoplasm)
   Genes: PADK2_RS28260 or PADK2_RS14880 or PADK2_RS28705 or PADK2_RS22565

25. isopentadecanoyl-cardiolipin synthase (CLPNSI15), EC 2.7.8.-
   2 Phosphatidylglycerol (13-methyltetradecanoyl, iso-C15) <-> cardiolipin (13-methyl-tetradecanoyl, iso-C15) + Glycerol  (cytoplasm)
   Genes: PADK2_RS22565 or PADK2_RS28705 or PADK2_RS28260 or PADK2_RS14880

26. isohexadecanoyl-cardiolipin synthase (CLPNSI16), EC 2.7.8.-
   2 Phosphatidylglycerol (14-methylpentadecanoyl, iso-C16) <-> cardiolipin (14-methyl-pentadecanoyl, iso-C16) + Glycerol  (cytoplasm)
   Genes: PADK2_RS28705 or PADK2_RS14880 or PADK2_RS28260 or PADK2_RS22565

27. isoheptadecanoyl-cardiolipin synthase (CLPNSI17), EC 2.7.8.-
   2 Phosphatidylglycerol (15-methyl-hexadecanoyl, iso-C17) <-> cardiolipin (15-methyl-hexadecanoyl, iso-C17) + Glycerol  (cytoplasm)
   Genes: PADK2_RS22565 or PADK2_RS14880 or PADK2_RS28260 or PADK2_RS28705

28. Glycerol Kinase (GLYK), EC 2.7.1.30
   ATP + Glycerol -> ADP + Glycerol 3-phosphate + H+  (cytoplasm)
   Genes: WP_003092168.1 or WP_014834065.1 or PADK2_RS06510 or WP_003092161.1 or PADK2_RS06495

29. glycerol-3-phosphate acyltransferase (C12:0) (G3PAT120), EC 2.3.1.15
   Dodecanoyl-ACP (n-C12:0ACP) + Glycerol 3-phosphate -> 1-acyl-sn-glycerol 3-phosphate(2-) + acyl carrier protein  (cytoplasm)
   Genes: WP_003085061.1 or PADK2_RS06040 or (PADK2_RS09590 and PADK2_RS02945)

30. 1-tetradecanoyl-sn-glycerol 3-phosphate O-acyltransferase (n-C12:0) (AGPAT120), EC 2.3.1.51
   1-acyl-sn-glycerol 3-phosphate(2-) + Dodecanoyl-ACP (n-C12:0ACP) -> acyl carrier protein + 1,2-didodecanoyl-sn-glycerol 3-phosphate  (cytoplasm)
   Genes: PADK2_RS00025 or PADK2_RS01810 or PADK2_RS22625 or WP_003117607.1 or PADK2_RS12610

31. CDP-diacylglycerol synthetase (n-C12:0) (DASYN120), EC 2.7.7.41
   CTP + H+ + 1,2-didodecanoyl-sn-glycerol 3-phosphate -> CDP-1,2-didodecanoylglycerol + Diphosphate  (cytoplasm)
   Genes: PADK2_RS06150 or WP_003089962.1 or WP_003092388.1 or PADK2_RS12615

32. Phosphatidylglycerol synthase (n-C12:0) (PGSA120), EC 2.7.8.5
   CDP-1,2-didodecanoylglycerol + Glycerol 3-phosphate -> CMP + H+ + Phosphatidylglycerophosphate (didodecanoyl, n-C12:0)  (cytoplasm)
   Genes: PADK2_RS11810 or PADK2_RS12590 or WP_003090349.1

33. phosphatidylglycerol phosphate phosphatase (n-C14:0) (PGPP120), EC 3.1.3.27
   H2O + Phosphatidylglycerophosphate (didodecanoyl, n-C12:0) -> Phosphatidylglycerol (didodecanoyl, n-C12:0) + phosphate  (cytoplasm)
   Genes: WP_003093304.1 or PADK2_RS04145

34. Phosphatidylserine syntase (n-C12:0) (PSSA120), EC 2.7.8.8
   CDP-1,2-didodecanoylglycerol + L-serine -> CMP + H+ + phosphatidylserine (didodecanoyl, n-C12:0)  (cytoplasm)
   Genes: PADK2_RS24915

35. Phosphatidylserine decarboxylase (n-C12:0) (PSD120), EC 4.1.1.65
   H+ + phosphatidylserine (didodecanoyl, n-C12:0) -> CO2 + phosphatidylethanolamine (didodecanoyl, n-C12:0)  (cytoplasm)
   Genes: PADK2_RS26275

36. Lysophospholipase L1 (2-acylglycerophosphotidate, n-C12:0) (LPLIPAL1A120), EC 3.1.1.5
   1-acyl-sn-glycerol 3-phosphate(2-) + H2O -> laurate + Glycerol 3-phosphate + H+  (cytoplasm)
   Genes: PADK2_RS01550 or PADK2_RS07845 or WP_003117454.1

37. glycerol-3-phosphate acyltransferase (C14:0) (G3PAT140), EC 2.3.1.15
   Glycerol 3-phosphate + Myristoyl-ACP (n-C14:0ACP) -> 1-tetradecanoyl-sn-glycerol 3-phosphate + acyl carrier protein  (cytoplasm)
   Genes: PADK2_RS06040 or WP_003085061.1 or (PADK2_RS09590 and PADK2_RS02945)

38. 1-tetradecanoyl-sn-glycerol 3-phosphate O-acyltransferase (n-C14:0) (AGPAT140), EC 2.3.1.51
   1-tetradecanoyl-sn-glycerol 3-phosphate + Myristoyl-ACP (n-C14:0ACP) -> acyl carrier protein + 1,2-ditetradecanoyl-sn-glycerol 3-phosphate  (cytoplasm)
   Genes: WP_003117607.1 or PADK2_RS12610 or PADK2_RS22625 or PADK2_RS00025 or PADK2_RS01810

39. Lysophospholipase L1 (2-acylglycerophosphotidate, n-C14:0) (LPLIPAL1A140), EC 3.1.1.5
   1-tetradecanoyl-sn-glycerol 3-phosphate + H2O -> Glycerol 3-phosphate + H+ + tetradecanoate (n-C14:0)  (cytoplasm)
   Genes: WP_003117454.1 or PADK2_RS01550 or PADK2_RS07845

40. glycerol-3-phosphate acyltransferase (C14:1) (G3PAT141), EC 2.3.1.15
   Glycerol 3-phosphate + cis-tetradec-7-enoyl-[acyl-carrier protein] (n-C14:1) -> 1-tetradec-7-enoyl-sn-glycerol 3-phosphate + acyl carrier protein  (cytoplasm)
   Genes: PADK2_RS06040 or WP_003085061.1 or (PADK2_RS09590 and PADK2_RS02945)

41. 1-tetradec-7-enoyl-sn-glycerol 3-phosphate O-acyltransferase (n-C14:1) (AGPAT141), EC 2.3.1.51
   1-tetradec-7-enoyl-sn-glycerol 3-phosphate + cis-tetradec-7-enoyl-[acyl-carrier protein] (n-C14:1) -> acyl carrier protein + 1,2-ditetradec-7-enoyl-sn-glycerol 3-phosphate  (cytoplasm)
   Genes: PADK2_RS22625 or PADK2_RS12610 or WP_003117607.1 or PADK2_RS00025 or PADK2_RS01810

42. CDP-diacylglycerol synthetase (n-C14:1) (DASYN141), EC 2.7.7.41
   CTP + H+ + 1,2-ditetradec-7-enoyl-sn-glycerol 3-phosphate -> CDP-1,2-ditetradec-7-enoylglycerol + Diphosphate  (cytoplasm)
   Genes: PADK2_RS06150 or WP_003092388.1 or WP_003089962.1 or PADK2_RS12615

43. Phosphatidylglycerol synthase (n-C14:1) (PGSA141), EC 2.7.8.5
   CDP-1,2-ditetradec-7-enoylglycerol + Glycerol 3-phosphate -> CMP + H+ + Phosphatidylglycerophosphate (ditetradec-7-enoyl, n-C14:1)  (cytoplasm)
   Genes: PADK2_RS11810 or PADK2_RS12590 or WP_003090349.1

44. phosphatidylglycerol phosphate phosphatase (n-C14:1) (PGPP141), EC 3.1.3.27
   H2O + Phosphatidylglycerophosphate (ditetradec-7-enoyl, n-C14:1) -> Phosphatidylglycerol (ditetradec-7-enoyl, n-C14:1) + phosphate  (cytoplasm)
   Genes: WP_003093304.1 or PADK2_RS04145

45. Phosphatidylserine syntase (n-C14:1) (PSSA141), EC 2.7.8.8
   CDP-1,2-ditetradec-7-enoylglycerol + L-serine -> CMP + H+ + phosphatidylserine (ditetradec-7-enoyl, n-C14:1)  (cytoplasm)
   Genes: PADK2_RS24915

46. Phosphatidylserine decarboxylase (n-C14:1) (PSD141), EC 4.1.1.65
   H+ + phosphatidylserine (ditetradec-7-enoyl, n-C14:1) -> CO2 + phosphatidylethanolamine (ditetradec-7-enoyl, n-C14:1)  (cytoplasm)
   Genes: PADK2_RS26275

47. Lysophospholipase L1 (2-acylglycerophosphotidate, n-C14:1) (LPLIPAL1A141), EC 3.1.1.5
   1-tetradec-7-enoyl-sn-glycerol 3-phosphate + H2O -> Glycerol 3-phosphate + H+ + tetradecenoate (n-C14:1)  (cytoplasm)
   Genes: WP_003117454.1 or PADK2_RS01550 or PADK2_RS07845

48. glycerol-3-phosphate acyltransferase (C16:0) (G3PAT160), EC 2.3.1.15
   Glycerol 3-phosphate + Palmitoyl-ACP (n-C16:0ACP) -> 1-hexadecanoyl-sn-glycerol 3-phosphate + acyl carrier protein  (cytoplasm)
   Genes: WP_003085061.1 or PADK2_RS06040 or (PADK2_RS09590 and PADK2_RS02945)

49. palmitoyl-1-acylglycerol-3-phosphate O-acyltransferase (ACOAAGPAT160), EC 2.3.1.51
   1-hexadecanoyl-sn-glycerol 3-phosphate + Palmitoyl-CoA (n-C16:0CoA) -> CoA + 1,2-dihexadecanoyl-sn-glycerol 3-phosphate  (cytoplasm)
   Genes: PADK2_RS22625 or WP_003117607.1 or PADK2_RS12610 or PADK2_RS00025 or PADK2_RS01810

50. CDP-diacylglycerol synthetase (n-C16:0) (DASYN160), EC 2.7.7.41
   CTP + H+ + 1,2-dihexadecanoyl-sn-glycerol 3-phosphate -> CDP-1,2-dihexadecanoylglycerol + Diphosphate  (cytoplasm)
   Genes: PADK2_RS06150 or WP_003089962.1 or WP_003092388.1 or PADK2_RS12615

51. Phosphatidylglycerol synthase (n-C16:0) (PGSA160), EC 2.7.8.5
   CDP-1,2-dihexadecanoylglycerol + Glycerol 3-phosphate -> CMP + H+ + Phosphatidylglycerophosphate (dihexadecanoyl, n-C16:0)  (cytoplasm)
   Genes: PADK2_RS11810 or WP_003090349.1 or PADK2_RS12590

52. phosphatidylglycerol phosphate phosphatase (n-C16:0) (PGPP160), EC 3.1.3.27
   H2O + Phosphatidylglycerophosphate (dihexadecanoyl, n-C16:0) -> Phosphatidylglycerol (dihexadecanoyl, n-C16:0) + phosphate  (cytoplasm)
   Genes: PADK2_RS04145 or WP_003093304.1

53. Phosphatidylserine syntase (n-C16:0) (PSSA160), EC 2.7.8.8
   CDP-1,2-dihexadecanoylglycerol + L-serine -> CMP + H+ + phosphatidylserine (dihexadecanoyl, n-C16:0)  (cytoplasm)
   Genes: PADK2_RS24915

54. Phosphatidylserine decarboxylase (n-C16:0) (PSD160), EC 4.1.1.65
   H+ + phosphatidylserine (dihexadecanoyl, n-C16:0) -> CO2 + phosphatidylethanolamine (dihexadecanoyl, n-C16:0)  (cytoplasm)
   Genes: PADK2_RS26275

55. 1-hexadecanoyl-sn-glycerol 3-phosphate O-acyltransferase (n-C16:0) (AGPAT160), EC 2.3.1.51
   1-hexadecanoyl-sn-glycerol 3-phosphate + Palmitoyl-ACP (n-C16:0ACP) -> acyl carrier protein + 1,2-dihexadecanoyl-sn-glycerol 3-phosphate  (cytoplasm)
   Genes: PADK2_RS01810 or PADK2_RS00025 or PADK2_RS22625 or PADK2_RS12610 or WP_003117607.1

56. Lysophospholipase L1 (2-acylglycerophosphotidate, n-C16:0) (LPLIPAL1A160), EC 3.1.1.5
   1-hexadecanoyl-sn-glycerol 3-phosphate + H2O -> Glycerol 3-phosphate + H+ + Hexadecanoate (n-C16:0)  (cytoplasm)
   Genes: PADK2_RS01550 or PADK2_RS07845 or WP_003117454.1

57. glycerol-3-phosphate acyltransferase (C16:1) (G3PAT161), EC 2.3.1.15
   Glycerol 3-phosphate + cis-hexadec-9-enoyl-[acyl-carrier protein] (n-C16:1) -> 1-hexadec-9-enoyl-sn-glycerol 3-phosphate + acyl carrier protein  (cytoplasm)
   Genes: WP_003085061.1 or PADK2_RS06040 or (PADK2_RS09590 and PADK2_RS02945)

58. 1-hexadec-7-enoyl-sn-glycerol 3-phosphate O-acyltransferase (n-C16:1) (AGPAT161), EC 2.3.1.51
   1-hexadec-9-enoyl-sn-glycerol 3-phosphate + cis-hexadec-9-enoyl-[acyl-carrier protein] (n-C16:1) -> acyl carrier protein + 1,2-dihexadec-9-enoyl-sn-glycerol 3-phosphate  (cytoplasm)
   Genes: PADK2_RS22625 or WP_003117607.1 or PADK2_RS12610 or PADK2_RS00025 or PADK2_RS01810

59. CDP-diacylglycerol synthetase (n-C16:1) (DASYN161), EC 2.7.7.41
   CTP + H+ + 1,2-dihexadec-9-enoyl-sn-glycerol 3-phosphate -> CDP-1,2-dihexadec-9-enoylglycerol + Diphosphate  (cytoplasm)
   Genes: PADK2_RS12615 or WP_003089962.1 or WP_003092388.1 or PADK2_RS06150

60. Phosphatidylglycerol synthase (n-C16:1) (PGSA161), EC 2.7.8.5
   CDP-1,2-dihexadec-9-enoylglycerol + Glycerol 3-phosphate -> CMP + H+ + Phosphatidylglycerophosphate (dihexadec-9-enoyl, n-C16:1)  (cytoplasm)
   Genes: PADK2_RS12590 or WP_003090349.1 or PADK2_RS11810

61. phosphatidylglycerol phosphate phosphatase (n-C16:1) (PGPP161), EC 3.1.3.27
   H2O + Phosphatidylglycerophosphate (dihexadec-9-enoyl, n-C16:1) -> Phosphatidylglycerol (dihexadec-9-enoyl, n-C16:1) + phosphate  (cytoplasm)
   Genes: PADK2_RS04145 or WP_003093304.1

62. Phosphatidylserine syntase (n-C16:1) (PSSA161), EC 2.7.8.8
   CDP-1,2-dihexadec-9-enoylglycerol + L-serine -> CMP + H+ + phosphatidylserine (dihexadec-9-enoyl, n-C16:1)  (cytoplasm)
   Genes: PADK2_RS24915

63. Phosphatidylserine decarboxylase (n-C16:1) (PSD161), EC 4.1.1.65
   H+ + phosphatidylserine (dihexadec-9-enoyl, n-C16:1) -> CO2 + phosphatidylethanolamine (dihexadec-9enoyl, n-C16:1)  (cytoplasm)
   Genes: PADK2_RS26275

64. Lysophospholipase L1 (2-acylglycerophosphotidate, n-C16:1) (LPLIPAL1A161), EC 3.1.1.5
   1-hexadec-9-enoyl-sn-glycerol 3-phosphate + H2O -> Glycerol 3-phosphate + H+ + Hexadecenoate (n-C16:1)  (cytoplasm)
   Genes: PADK2_RS01550 or PADK2_RS07845 or WP_003117454.1

65. glycerol-3-phosphate acyltransferase (C18:0) (G3PAT180), EC 2.3.1.15
   Glycerol 3-phosphate + Octadecanoyl-ACP (n-C18:0ACP) -> 1-octadecanoyl-sn-glycerol 3-phosphate + acyl carrier protein  (cytoplasm)
   Genes: WP_003085061.1 or PADK2_RS06040 or (PADK2_RS02945 and PADK2_RS09590)

66. stearoyl-1-acylglycerol-3-phosphate O-acyltransferase (ACOAAGPAT180), EC 2.3.1.51
   1-octadecanoyl-sn-glycerol 3-phosphate + Stearoyl-CoA (n-C18:0CoA) -> CoA + 1,2-dioctadecanoyl-sn-glycerol 3-phosphate  (cytoplasm)
   Genes: PADK2_RS00025 or PADK2_RS01810 or PADK2_RS22625 or WP_003117607.1 or PADK2_RS12610

67. CDP-diacylglycerol synthetase (n-C18:0) (DASYN180), EC 2.7.7.41
   CTP + H+ + 1,2-dioctadecanoyl-sn-glycerol 3-phosphate -> CDP-1,2-dioctadecanoylglycerol + Diphosphate  (cytoplasm)
   Genes: PADK2_RS12615 or WP_003089962.1 or WP_003092388.1 or PADK2_RS06150

68. Phosphatidylglycerol synthase (n-C18:0) (PGSA180), EC 2.7.8.5
   CDP-1,2-dioctadecanoylglycerol + Glycerol 3-phosphate -> CMP + H+ + Phosphatidylglycerophosphate (dioctadecanoyl, n-C18:0)  (cytoplasm)
   Genes: WP_003090349.1 or PADK2_RS12590 or PADK2_RS11810

69. phosphatidylglycerol phosphate phosphatase (n-C18:0) (PGPP180), EC 3.1.3.27
   H2O + Phosphatidylglycerophosphate (dioctadecanoyl, n-C18:0) -> Phosphatidylglycerol (dioctadecanoyl, n-C18:0) + phosphate  (cytoplasm)
   Genes: PADK2_RS04145 or WP_003093304.1

70. Phosphatidylserine syntase (n-C18:0) (PSSA180), EC 2.7.8.8
   CDP-1,2-dioctadecanoylglycerol + L-serine -> CMP + H+ + phosphatidylserine (dioctadecanoyl, n-C18:0)  (cytoplasm)
   Genes: PADK2_RS24915

71. Phosphatidylserine decarboxylase (n-C18:0) (PSD180), EC 4.1.1.65
   H+ + phosphatidylserine (dioctadecanoyl, n-C18:0) -> CO2 + phosphatidylethanolamine (dioctadecanoyl, n-C18:0)  (cytoplasm)
   Genes: PADK2_RS26275

72. 1-octadecanoyl-sn-glycerol 3-phosphate O-acyltransferase (n-C18:0) (AGPAT180), EC 2.3.1.51
   1-octadecanoyl-sn-glycerol 3-phosphate + Octadecanoyl-ACP (n-C18:0ACP) -> acyl carrier protein + 1,2-dioctadecanoyl-sn-glycerol 3-phosphate  (cytoplasm)
   Genes: PADK2_RS22625 or PADK2_RS12610 or WP_003117607.1 or PADK2_RS00025 or PADK2_RS01810

73. Lysophospholipase L1 (2-acylglycerophosphotidate, n-C18:0) (LPLIPAL1A180), EC 3.1.1.5
   1-octadecanoyl-sn-glycerol 3-phosphate + H2O -> Glycerol 3-phosphate + H+ + octadecanoate (n-C18:0)  (cytoplasm)
   Genes: WP_003117454.1 or PADK2_RS07845 or PADK2_RS01550

74. glycerol-3-phosphate acyltransferase (C18:1) (G3PAT181), EC 2.3.1.15
   Glycerol 3-phosphate + cis-octadec-11-enoyl-[acyl-carrier protein] (n-C18:1) -> 1-octadec-11-enoyl-sn-glycerol 3-phosphate + acyl carrier protein  (cytoplasm)
   Genes: PADK2_RS06040 or WP_003085061.1 or (PADK2_RS02945 and PADK2_RS09590)

75. 1-octadec-7-enoyl-sn-glycerol 3-phosphate O-acyltransferase (n-C18:1) (AGPAT181), EC 2.3.1.51
   1-octadec-11-enoyl-sn-glycerol 3-phosphate + cis-octadec-11-enoyl-[acyl-carrier protein] (n-C18:1) -> acyl carrier protein + 1,2-dioctadec-11-enoyl-sn-glycerol 3-phosphate  (cytoplasm)
   Genes: PADK2_RS12610 or WP_003117607.1 or PADK2_RS22625 or PADK2_RS01810 or PADK2_RS00025

76. CDP-diacylglycerol synthetase (n-C18:1) (DASYN181), EC 2.7.7.41
   CTP + H+ + 1,2-dioctadec-11-enoyl-sn-glycerol 3-phosphate -> CDP-1,2-dioctadec-11-enoylglycerol + Diphosphate  (cytoplasm)
   Genes: WP_003092388.1 or WP_003089962.1 or PADK2_RS12615 or PADK2_RS06150

77. Phosphatidylglycerol synthase (n-C18:1) (PGSA181), EC 2.7.8.5
   CDP-1,2-dioctadec-11-enoylglycerol + Glycerol 3-phosphate -> CMP + H+ + Phosphatidylglycerophosphate (dioctadec-11-enoyl, n-C18:1)  (cytoplasm)
   Genes: WP_003090349.1 or PADK2_RS12590 or PADK2_RS11810

78. phosphatidylglycerol phosphate phosphatase (n-C18:1) (PGPP181), EC 3.1.3.27
   H2O + Phosphatidylglycerophosphate (dioctadec-11-enoyl, n-C18:1) -> Phosphatidylglycerol (dioctadec-11-enoyl, n-C18:1) + phosphate  (cytoplasm)
   Genes: WP_003093304.1 or PADK2_RS04145

79. Phosphatidylserine syntase (n-C18:1) (PSSA181), EC 2.7.8.8
   CDP-1,2-dioctadec-11-enoylglycerol + L-serine -> CMP + H+ + phosphatidylserine (dioctadec-11-enoyl, n-C18:1)  (cytoplasm)
   Genes: PADK2_RS24915

80. Phosphatidylserine decarboxylase (n-C18:1) (PSD181), EC 4.1.1.65
   H+ + phosphatidylserine (dioctadec-11-enoyl, n-C18:1) -> CO2 + phosphatidylethanolamine (dioctadec-11-enoyl, n-C18:1)  (cytoplasm)
   Genes: PADK2_RS26275

81. Lysophospholipase L1 (2-acylglycerophosphotidate, n-C18:1) (LPLIPAL1A181), EC 3.1.1.5
   1-octadec-11-enoyl-sn-glycerol 3-phosphate + H2O -> Glycerol 3-phosphate + H+ + octadecenoate (n-C18:1)  (cytoplasm)
   Genes: PADK2_RS07845 or PADK2_RS01550 or WP_003117454.1

82. anteisopentadecanoyl-glycerol-3-phosphate O-acyltransferase (G3PATAI15), EC 2.3.1.15
   fa4coa,Anteiso-C15:0 CoA Anteisopentadecanoyl-CoA + Glycerol 3-phosphate + H+ -> 1-anteisopentadecanoyl-sn-glycerol 3-phosphate (12-methyl-tetradecanoyl, anteiso-C15) + CoA  (cytoplasm)
   Genes: PADK2_RS06040 or WP_003085061.1 or (PADK2_RS02945 and PADK2_RS09590)

83. anteisopentadecanoyl-1-acylglycerol-3-phosphate O-acyltransferase (ACOAAGPATAI15), EC 2.3.1.51
   1-anteisopentadecanoyl-sn-glycerol 3-phosphate (12-methyl-tetradecanoyl, anteiso-C15) + fa4coa,Anteiso-C15:0 CoA Anteisopentadecanoyl-CoA -> CoA + H+ + 1,2-dianteisopentadecanoyl-sn-glycerol 3-phosphate (12-methyl-tetradecanoyl, anteiso-C15)  (cytoplasm)
   Genes: PADK2_RS22625 or PADK2_RS12610 or WP_003117607.1 or PADK2_RS00025 or PADK2_RS01810

84. anteisopentadecanoyl-phosphatidate cytidylyltransferase (DASYNAI15), EC 2.7.7.41
   CTP + H+ + 1,2-dianteisopentadecanoyl-sn-glycerol 3-phosphate (12-methyl-tetradecanoyl, anteiso-C15) -> CDP-1,2-dianteisopentadecanoylglycerol (12-methyl-tetradecanoyl, anteiso-C15) + Diphosphate  (cytoplasm)
   Genes: WP_003092388.1 or WP_003089962.1 or PADK2_RS12615 or PADK2_RS06150

85. anteisopentadecanoyl-CDPdiacylglycerolsn-glycerol-3-phosphate 3-phosphatidyltransferase (PGSAAI15), EC 2.7.8.5
   CDP-1,2-dianteisopentadecanoylglycerol (12-methyl-tetradecanoyl, anteiso-C15) + Glycerol 3-phosphate -> CMP + H+ + Phosphatidylglycerophosphate (12-methyl-tetradecanoyl, anteiso-C15)  (cytoplasm)
   Genes: PADK2_RS12590 or WP_003090349.1 or PADK2_RS11810

86. anteisopentadecanoyl-Phosphatidylglycerophosphate phosphohydrolase (PGPPAI15), EC 3.1.3.27
   H2O + Phosphatidylglycerophosphate (12-methyl-tetradecanoyl, anteiso-C15) -> Phosphatidylglycerol (12-methyl-tetradecanoyl, anteiso-C15) + phosphate  (cytoplasm)
   Genes: PADK2_RS04145 or WP_003093304.1

87. anteisopentadecanoyl-CDPdiacylglycerol-serine O-phosphatidyltransferase (PSSAAI15), EC 2.7.8.8
   CDP-1,2-dianteisopentadecanoylglycerol (12-methyl-tetradecanoyl, anteiso-C15) + L-serine -> CMP + H+ + Phosphatidylserine (12-methyl-tetradecanoyl, anteiso-C15)  (cytoplasm)
   Genes: PADK2_RS24915

88. anteisopentadecanoyl-phosphatidylserine decarboxylase (PSDAI15), EC 4.1.1.65
   H+ + Phosphatidylserine (12-methyl-tetradecanoyl, anteiso-C15) -> CO2 + Phosphatidylethanolamine (12-methyl-tetradecanoyl, anteiso-C15)  (cytoplasm)
   Genes: PADK2_RS26275

89. anteisoheptadecanoyl-glycerol-3-phosphate O-acyltransferase (G3PATAI17), EC 2.3.1.15
   fa12coa,Anteiso-C17:0 CoA Anteisoheptadecanoyl-CoA + Glycerol 3-phosphate -> 1-anteisoheptadecanoyl-sn-glycerol 3-phosphate (14-methyl-hexadecanoyl, anteiso-C17) + CoA  (cytoplasm)
   Genes: PADK2_RS06040 or WP_003085061.1 or (PADK2_RS09590 and PADK2_RS02945)

90. anteisoheptadecanoyl-1-acylglycerol-3-phosphate O-acyltransferase (ACOAAGPATAI17), EC 2.3.1.51
   1-anteisoheptadecanoyl-sn-glycerol 3-phosphate (14-methyl-hexadecanoyl, anteiso-C17) + fa12coa,Anteiso-C17:0 CoA Anteisoheptadecanoyl-CoA -> CoA + 1,2-dianteisoheptadecanoyl-sn-glycerol 3-phosphate (14-methyl-hexadecanoyl, anteiso-C17)  (cytoplasm)
   Genes: PADK2_RS22625 or PADK2_RS12610 or WP_003117607.1 or PADK2_RS00025 or PADK2_RS01810

91. anteisoheptadecanoyl-phosphatidate cytidylyltransferase (DASYNAI17), EC 2.7.7.41
   CTP + H+ + 1,2-dianteisoheptadecanoyl-sn-glycerol 3-phosphate (14-methyl-hexadecanoyl, anteiso-C17) -> CDP-1,2-dianteisoheptadecanoylglycerol (14-methyl-hexadecanoyl, anteiso-C17) + Diphosphate  (cytoplasm)
   Genes: PADK2_RS06150 or WP_003089962.1 or WP_003092388.1 or PADK2_RS12615

92. anteisoheptadecanoyl-CDPdiacylglycerolsn-glycerol-3-phosphate 3-phosphatidyltransferase (PGSAAI17), EC 2.7.8.5
   CDP-1,2-dianteisoheptadecanoylglycerol (14-methyl-hexadecanoyl, anteiso-C17) + Glycerol 3-phosphate -> CMP + H+ + Phosphatidylglycerophosphate (14-methyl-hexadecanoyl, anteiso-C17)  (cytoplasm)
   Genes: PADK2_RS11810 or PADK2_RS12590 or WP_003090349.1

93. anteisoheptadecanoyl-Phosphatidylglycerophosphate phosphohydrolase (PGPPAI17), EC 3.1.3.27
   H2O + Phosphatidylglycerophosphate (14-methyl-hexadecanoyl, anteiso-C17) -> Phosphatidylglycerol (14-methyl-hexadecanoyl, anteiso-C17) + phosphate  (cytoplasm)
   Genes: WP_003093304.1 or PADK2_RS04145

94. anteisoheptadecanoyl-CDPdiacylglycerol-serine O-phosphatidyltransferase (PSSAAI17), EC 2.7.8.8
   CDP-1,2-dianteisoheptadecanoylglycerol (14-methyl-hexadecanoyl, anteiso-C17) + L-serine -> CMP + H+ + Phosphatidylserine (14-methyl-hexadecanoyl, anteiso-C17)  (cytoplasm)
   Genes: PADK2_RS24915

95. anteisoheptadecanoyl-phosphatidylserine decarboxylase (PSDAI17), EC 4.1.1.65
   H+ + Phosphatidylserine (14-methyl-hexadecanoyl, anteiso-C17) -> CO2 + Phosphatidylethanolamine (14-methyl-hexadecanoyl, anteiso-C17)  (cytoplasm)
   Genes: PADK2_RS26275

96. isotetradecanoyl-glycerol-3-phosphate O-acyltransferase (G3PATI14), EC 2.3.1.15
   Glycerol 3-phosphate + H+ + fa1coa,Iso-C14:0 CoA Isotetradecanoyl-CoA -> 1-isotetradecanoyl-sn-glycerol 3-phosphate (12-methyl-tridecanoyl, iso-C14) + CoA  (cytoplasm)
   Genes: PADK2_RS06040 or WP_003085061.1 or (PADK2_RS02945 and PADK2_RS09590)

97. isotetradecanoyl-1-acylglycerol-3-phosphate O-acyltransferase (ACOAAGPATI14), EC 2.3.1.51
   1-isotetradecanoyl-sn-glycerol 3-phosphate (12-methyl-tridecanoyl, iso-C14) + fa1coa,Iso-C14:0 CoA Isotetradecanoyl-CoA -> CoA + H+ + 1,2-diisotetradecanoyl-sn-glycerol 3-phosphate (12-methyl-tridecanoyl, iso-C14)  (cytoplasm)
   Genes: WP_003117607.1 or PADK2_RS12610 or PADK2_RS22625 or PADK2_RS01810 or PADK2_RS00025